Cardiolipin Biosynthesis CL(i-12:0/14:0/16:0/i-18:0) (SMP0309871)

Organism: Mus musculus
Category: Metabolite Pathway / Metabolic

Reactions among these elements:
1. Dihydroxyacetone phosphate + NADH => Glycerol 3-phosphate + NAD; enzyme: Glycerol-3-phosphate dehydrogenase [NAD(+)], cytoplasmic (Gpd1)
2. Isododecanoyl-CoA + Glycerol 3-phosphate => Coenzyme A + LysoPA(i-12:0/0:0); enzyme: Glycerol-3-phosphate acyltransferase

Proteins:
Glycerol-3-phosphate dehydrogenase [NAD(+)], cytoplasmic (Gpd1, P13707); Glycerol-3-phosphate dehydrogenase [NAD(+)], cytoplasmic (Gpd1, Q5DTS5); 1-Acyl-sn-glycerol-3-phosphate acyltransferase epsilon (Agpat5, Q9D1E8); 1-acyl-sn-glycerol-3-phosphate acyltransferase epsilon (Agpat5, Q8CGN6); Phosphatidate cytidylyltransferase 2 (Cds2, Q99L43); Phosphatidate cytidylyltransferase 2 (Cds2, Q6NSU1); CDP-diacylglycerol--glycerol-3-phosphate 3-phosphatidyltransferase, mitochondrial (Pgs1, Q8BHF7); CDP-diacylglycerol--glycerol-3-phosphate 3-phosphatidyltransferase, mitochondrial (Pgs1, Q8R4R7); Phosphatidylglycerophosphatase and protein-tyrosine phosphatase 1 (Ptpmt1, Q66GT5); Phosphatidylglycerophosphatase and protein-tyrosine phosphatase 1 (Ptpmt1, Q9D622); Glycerol-3-phosphate acyltransferase; Cardiolipin synthase

Genes in the diagram:
Gpam, Crls1

Metabolites:
Coenzyme A; Cytidine monophosphate; Cytidine triphosphate; Dihydroxyacetone phosphate; Glycerol 3-phosphate; Hydrogen Ion; Isododecanoyl-CoA; LysoPA(i-12:0/0:0); NAD; NADH; PG(16:0/16:0); Phosphate; Pyrophosphate; Tetradecanoyl-CoA ; Water

Description:
Cardiolipin (CL) is an important component of the inner mitochondrial membrane where it constitutes about 20% of the total lipid composition. It is essential for the optimal function of numerous enzymes that are involved in mitochondrial energy metabolism (Wikipedia). Cardiolipin biosynthesis occurs mainly in the mitochondria, but there also exists an alternative synthesis route for CDP-diacylglycerol that takes place in the endoplasmic reticulum. This second route may supplement this pathway. All membrane-localized enzymes are coloured dark green in the image. First, dihydroxyacetone phosphate (or glycerone phosphate) from glycolysis is used by the cytosolic enzyme glycerol-3-phosphate dehydrogenase [NAD(+)] to synthesize sn-glycerol 3-phosphate. Second, the mitochondrial outer membrane enzyme glycerol-3-phosphate acyltransferase esterifies an acyl-group to the sn-1 position of sn-glycerol 3-phosphate to form 1-acyl-sn-glycerol 3-phosphate (lysophosphatidic acid or LPA). Third, the enzyme 1-acyl-sn-glycerol-3-phosphate acyltransferase converts LPA into phosphatidic acid (PA or 1,2-diacyl-sn-glycerol 3-phosphate) by esterifying an acyl-group to the sn-2 position of the glycerol backbone. PA is then transferred to the inner mitochondrial membrane to continue cardiolipin synthesis. Fourth, magnesium-dependent phosphatidate cytidylyltransferase catalyzes the conversion of PA into CDP-diacylglycerol. Fifth, CDP-diacylglycerol--glycerol-3-phosphate 3-phosphatidyltransferase synthesizes phosphatidylglycerophosphate (PGP). Sixth, phosphatidylglycerophosphatase and protein-tyrosine phosphatase dephosphorylates PGP to form phosphatidylglycerol (PG). Last, cardiolipin synthase catalyzes the synthesis of cardiolipin by transferring a phosphatidyl group from a second CDP-diacylglycerol to PG. It requires a divalent metal cation cofactor.

References:
PMID 3027100, PMID 3755721, PMID 3015943, PMID 1721057, PMID 16682971, PMID 16141072